Fructose and mannose metabolism in an organism or community that the file does not name
Subsystem of 1496.6007.PATRIC.KEGGprot.bhi (csbl/cdifficile_diet_interactions), a genome-scale metabolic model of an organism or community that the file does not name. It holds 18 reactions and 68 genes.
The model file names no subsystems; reactions are grouped by the subsystem or pathway that their identifiers have in BiGG, VMH, KEGG or MetaCyc, so a group may be only a fragment of its pathway.
The model names genes by KEGG entries, such as lcs:LCBD_0389. These are probably homologs, not this organism's own genes.

1. Protein-N(pai)-phosphohistidine:sugar N(pai)-phosphotransferase, EC 2.7.1.69
   beta-D-Mannose + Protein N-pros-phosphohistidine <=> D-mannose-6-phosphate + Protein histidine  (cytosol)
   Genes: lcs:LCBD_0389 or cdf:CD630_32780 or pdc:CDIF630_03350 or cdf:CD630_04910 or bcoa:BF29_3047 or cdf:CD630_02840 or cdf:CD630_10740 or cdf:CD630_30700 or cdc:CD196_0451 or pdc:CDIF630_03351 or bcl:ABC4073 or tto:Thethe_01739 or cdf:CD630_30690 or tep:TepRe1_1697 or lzh:D1B17_12095 or lca:LSEI_2776 or cdf:CD630_04930 or cdf:CD630_32770 or abae:CL176_08740

2. D-mannose-6-phosphate aldose-ketose-isomerase, EC 5.3.1.8
   D-mannose-6-phosphate <=> 6-O-phosphonato-beta-D-fructofuranose  (cytosol)
   Genes: cdf:CD630_24910 or pyn:PNA2_1456

3. ATP:D-fructose 6-phosphotransferase, EC 2.7.1.1, 2.7.1.4
   D-Fructose + ATP <=> 6-O-phosphonato-beta-D-fructofuranose + ADP + H+  (cytosol)
   Genes: cdf:CD630_18060

4. D-Mannitol-1-Phosphate:Nad+ 5-Oxidoreductase, EC 1.1.1.140
   NAD + D-mannitol-1-phosphate <=> NADH + H+ + 6-O-phosphonato-beta-D-fructofuranose  (cytosol)
   Genes: cdf:CD630_23310

5. Diphosphate:Beta-D-Fructose-6-Phosphate 1-Phosphotransferase, EC 2.7.1.90
   PPi + 6-O-phosphonato-beta-D-fructofuranose <=> Phosphate + H+ + 1,6-di-O-phosphonato-beta-D-fructofuranose  (cytosol)
   Genes: cdf:CD630_31100

6. D-Mannose 6-phosphate 1,6-phosphomutase, EC 5.4.2.8
   D-Mannose1-phosphate <=> D-mannose-6-phosphate  (cytosol)
   Genes: lmf:LMOf2365_1901

7. Protein-N(pai)-phosphohistidine:sugar N(pai)-phosphotransferase, EC 2.7.1.69
   D-Fructose + Protein N-pros-phosphohistidine <=> D-fructose-1-phosphate + Protein histidine  (cytosol)
   Genes: cdf:CD630_25670 or bpu:BPUM_0217 or pdc:CDIF630_03298 or cdf:CD630_02060 or cdc:CD196_2334 or far:ABE41_017920 or lae:LBAT_0788 or roc:HF520_02025 or hli:HLI_15845 or cdf:CD630_30750 or tep:TepRe1_2251 or pdc:CDIF630_03417 or gwc:GWCH70_3394 or puf:UFO1_3332 or cdf:CD630_31340 or cdc:CD196_2124 or cdf:CD630_30140 or cdf:CD630_30150 or cdf:CD630_25660

8. Fructose-1-Phosphate Kinase, EC 2.7.1.56
   ATP + D-fructose-1-phosphate <=> D-fructose-1,6-bisphosphate + ADP + H+  (cytosol)
   Genes: cdc:CD196_2125

9. D-Fructose 1-phosphate D-glyceraldehyde-3-phosphate-lyase, EC 4.1.2.13
   D-fructose-1-phosphate <=> D-Glyceraldehyde + Glycerone-phosphate  (cytosol)
   Genes: cdc:CD196_0388 or cdc:CD196_2932

10. L-Fuculose-1-Phosphate Lactaldehyde-Lyase, EC 4.1.2.17
   L-Fuculose1-phosphate <=> Glycerone-phosphate + L-Lactaldehyde  (cytosol)
   Genes: cdf:CD630_22770 or cdf:CD630_00450

11. Protein-N(pai)-phosphohistidine:sugar N(pai)-phosphotransferase, EC 2.7.1.69
   Sorbitol + Protein N-pros-phosphohistidine <=> D-mannitol-1-phosphate + Protein histidine  (cytosol)
   Genes: cdf:CD630_24170 or cdf:CD630_24180 or cdf:CD630_24140

12. Protein-N(pai)-phosphohistidine:sugar N(pai)-phosphotransferase, EC 2.7.1.69
   D-Mannitol + Protein N-pros-phosphohistidine <=> 1-O-phosphonato-D-mannitol + Protein histidine  (cytosol)
   Genes: cdc:CD196_2177 or esx:ESOMN_v1c03080 or cdf:CD630_23320 or dat:HRM2_08670

13. Protein-N(pai)-phosphohistidine:sugar N(pai)-phosphotransferase, EC 2.7.1.69
   L-Sorbose + Protein N-pros-phosphohistidine <=> L-Sorbose 1P + Protein histidine  (cytosol)
   Genes: cdy:F3K33_23370

14. Mannose-1-Phosphate Guanylyltransferase, EC 2.7.7.13
   D-Mannose1-phosphate + GTP => GDP-mannose + PPi  (cytosol)
   Genes: ful:C4N20_04100 or pyn:PNA2_1456 or cdf:CD630_27790

15. alpha-D-Glucose aldose-ketose-isomerase, EC 5.3.1.5
   ALPHA-D-GLUCOSE <=> D-Fructose  (cytosol)
   Genes: cdf:CD630_30640

16. D-Glucitol:NAD+ 2-oxidoreductase, EC 1.1.1.124, 1.1.1.138, 1.1.1.14
   NAD + Sorbitol <=> NADH + H+ + D-Fructose  (cytosol)
   Genes: cdc:CD196_2134 or cdf:CD630_23240 or cdf:CD630_04900 or cdf:CD630_23230

17. L-fucose:NAD+ 1-oxidoreductase, EC 1.1.1.122
   L-Fucose + NAD <=> L-Fucono-1,5-lactone + NADH + H+  (cytosol)
   Genes: rxy:Rxyl_3006

18. D-Allose-6-Phosphate Aldose-Ketose-Isomerase, EC 5.3.1.-
   D-Allose 6-phosphate <=> Allulose 6-phosphate  (cytosol)
   Genes: cdf:CD630_23200 or hor:Hore_17930 or cdf:CD630_34800

Genes: lcs:LCBD_0389, cdf:CD630_32780, pdc:CDIF630_03350, cdf:CD630_04910, bcoa:BF29_3047, cdf:CD630_02840, cdf:CD630_10740, cdf:CD630_30700, cdc:CD196_0451, pdc:CDIF630_03351, bcl:ABC4073, tto:Thethe_01739, cdf:CD630_30690, tep:TepRe1_1697, lzh:D1B17_12095, lca:LSEI_2776, cdf:CD630_04930, cdf:CD630_32770, abae:CL176_08740, cdf:CD630_18060, cdf:CD630_22770, cdf:CD630_00450, cdf:CD630_25670, bpu:BPUM_0217, pdc:CDIF630_03298, cdf:CD630_02060, cdc:CD196_2334, far:ABE41_017920, lae:LBAT_0788, roc:HF520_02025, hli:HLI_15845, cdf:CD630_30750, tep:TepRe1_2251, pdc:CDIF630_03417, gwc:GWCH70_3394, puf:UFO1_3332, cdf:CD630_31340, cdc:CD196_2124, cdf:CD630_30140, cdf:CD630_30150, cdf:CD630_25660, cdc:CD196_2125, ful:C4N20_04100, pyn:PNA2_1456, cdf:CD630_27790, cdf:CD630_24170, cdf:CD630_24180, cdf:CD630_24140, cdf:CD630_24910, cdc:CD196_0388, cdc:CD196_2932, cdf:CD630_30640, cdc:CD196_2134, cdf:CD630_23240, cdf:CD630_04900, cdf:CD630_23230, cdf:CD630_23310, cdc:CD196_2177, esx:ESOMN_v1c03080, cdf:CD630_23320, dat:HRM2_08670, cdy:F3K33_23370, rxy:Rxyl_3006, lmf:LMOf2365_1901, cdf:CD630_23200, hor:Hore_17930, cdf:CD630_34800, cdf:CD630_31100